Starch and sucrose metabolism in Rubrobacter xylanophilus (strain DSM 9941 / NBRC 16129)
Subsystem of Path2Models BMID000000141687, a genome-scale metabolic model of Rubrobacter xylanophilus (strain DSM 9941 / NBRC 16129). It holds 24 reactions and 23 genes.
The model assigns no subsystems; reactions are grouped by the KEGG pathway of their KEGG reaction, so a group may be only a fragment of its pathway. Arrows are two-way because the pipeline did not curate directions.

- beta-D-fructofuranose 6-phosphate(2-) ⇌ alpha-D-glucose 6-phosphate(2-) in the intracellular. alpha-D-Glucose 6-phosphate ketol-isomerase (EC 5.3.1.9), encoded by Rxyl_2677 or MetaCyc_GH8O_2736_MONOMER.
- H(+) + alpha-D-glucose 6-phosphate(2-) + ADP ⇌ ATP + alpha-D-glucose in the intracellular. ATP:alpha-D-glucose 6-phosphotransferase (EC 2.7.1.1, 2.7.1.2), encoded by Rxyl_0889.
- sucrose + H2O ⇌ beta-D-fructofuranose + alpha-D-glucose in the intracellular. sucrose alpha-glucohydrolase (EC 3.2.1.20, 3.2.1.21, 3.2.1.22, 3.2.1.26, 3.2.1.48), encoded by Rxyl_2099 or Rxyl_3169.
- H2O + D-glucoside ⇌ a primary alcohol + alpha-D-glucose in the intracellular. D-Glucoside glucohydrolase (EC 3.2.1.21), encoded by Rxyl_2046.
- maltose + H2O ⇌ 2 alpha-D-glucose in the intracellular. maltose glucohydrolase (EC 3.2.1.20), encoded by Rxyl_2099 or Rxyl_3169 or Rxyl_0251.
- H2O + alpha-D-glucose 6-phosphate(2-) ⇌ phosphate + alpha-D-glucose in the intracellular. alpha-D-Glucose 6-phosphate phosphohydrolase (EC 3.1.3.9), encoded by Rxyl_0889.
- H(+) + ADP + beta-D-fructofuranose 6-phosphate(2-) ⇌ beta-D-fructofuranose + ATP in the intracellular. ATP:D-fructose 6-phosphotransferase (EC 2.7.1.1, 2.7.1.4), encoded by MetaCyc_GH8O_2651_MONOMER.
- sucrose + phosphate ⇌ beta-D-fructofuranose + alpha-D-glucose 1-phosphate(2-) in the intracellular. sucrose:phosphate alpha-D-glucosyltransferase (EC 2.4.1.7), no gene assigned.
- linear maltodextrin + alpha-D-glucose 1-phosphate(2-) ⇌ starch + phosphate in the intracellular. 1,4-alpha-D-Glucan:orthophosphate alpha-D-glucosyltransferase (EC 2.4.1.1), encoded by Rxyl_0301.
- linear maltodextrin ⇌ starch in the intracellular. 1,4-alpha-D-Glucan:1,4-alpha-D-glucan 6-alpha-D-(1,4-alpha-D-glucano)-transferase (EC 2.4.1.18), encoded by Rxyl_0316.
- starch ⇌ starch + H2O in the intracellular. 1,4-alpha-D-Glucan glucanohydrolase (EC 3.2.1.1), encoded by Rxyl_0315.
- alpha,alpha-trehalose ⇌ starch in the intracellular. R09995, encoded by Rxyl_0317 or Rxyl_0319.
- alpha-D-glucose 6-phosphate(2-) ⇌ alpha-D-glucose 1-phosphate(2-) in the intracellular. alpha-D-Glucose 1-phosphate 1,6-phosphomutase (EC 5.4.2.10, 5.4.2.2, 5.4.2.5, 5.4.2.6, 5.4.2.8), encoded by MetaCyc_GH8O_1152_MONOMER.
- H(+) + UDP + alpha,alpha-trehalose 6-phosphate(2-) ⇌ alpha-D-glucose 6-phosphate(2-) + UDP-D-glucose(2-) in the intracellular. UDPglucose:D-glucose-6-phosphate 1-alpha-D-glucosyltransferase (EC 2.4.1.15), encoded by Rxyl_2972 or MetaCyc_GH8O_3034_MONOMER.
- H2O + UDP-D-glucose(2-) + 2 NAD(+) ⇌ 3 H(+) + 2 NADH(2-) + UDP-alpha-D-glucuronate(3-) in the intracellular. UDP-glucose:NAD+ 6-oxidoreductase (EC 1.1.1.22), encoded by Rxyl_3115 or MetaCyc_GH8O_3177_MONOMER.
- H2O + alpha,alpha-trehalose 6-phosphate(2-) ⇌ alpha,alpha-trehalose + phosphate in the intracellular. Trehalose-6-phosphate phosphohydrolase (EC 3.1.3.12), encoded by Rxyl_2971 or MetaCyc_GH8O_3034_MONOMER.
- alpha,alpha-trehalose ⇌ maltose in the intracellular. Maltose alpha-D-glucosylmutase (EC 5.4.99.16, 5.4.99.6), encoded by Rxyl_0315.
- maltose ⇌ D-glucopyranose + linear maltodextrin in the intracellular. 1,4-alpha-D-Glucan:1,4-alpha-D-glucan 4-alpha-D-glycosyltransferase (EC 2.4.1.25), encoded by Rxyl_0251 or Rxyl_2099 or Rxyl_3169.
- linear maltodextrin + phosphate ⇌ alpha-maltose 1-phosphate + linear maltodextrin in the intracellular. alpha-maltose 1-phosphate:(1->4)-alpha-D-glucan 4-alpha-D-maltosyltransferase (EC 2.4.99.16), encoded by Rxyl_0314.
- H(+) + alpha,alpha-trehalose + ADP ⇌ D-glucopyranose + ADP-D-glucose in the intracellular. ADP-glucose: D-glucose 1-alpha-D-glucosyltransferase (EC 2.4.1.245), encoded by Rxyl_2973.
- beta-D-glucose 1-phosphate(2-) ⇌ beta-D-glucose 6-phosphate(2-) in the intracellular. beta-D-Glucose 1-phosphate 1,6-phosphomutase (EC 5.4.2.6), no gene assigned.
- H2O + Cellulose ⇌ beta-D-glucose + Cellulose in the intracellular. 1,4-beta-D-Glucan glucohydrolase (EC 3.2.1.21), encoded by Rxyl_2046.
- H2O + cellobiose ⇌ 2 beta-D-glucose in the intracellular. cellobiose glucohydrolase (EC 3.2.1.21), encoded by Rxyl_2046.
- H2O + Cellulose ⇌ cellobiose + Cellulose in the intracellular. 1,4-(1,3;1,4)-beta-D-Glucan 4-glucanohydrolase (EC 3.2.1.4, 3.2.1.91), encoded by Rxyl_0252 or Rxyl_0738.

Genes: Rxyl_2677, MetaCyc_GH8O_2736_MONOMER, Rxyl_0889, Rxyl_3115, MetaCyc_GH8O_3177_MONOMER, Rxyl_2046, Rxyl_2099, Rxyl_3169, Rxyl_0252, Rxyl_0738, Rxyl_2972, MetaCyc_GH8O_3034_MONOMER, Rxyl_0316, Rxyl_2971, Rxyl_0315, Rxyl_0251, Rxyl_0301, Rxyl_0314, Rxyl_0317, Rxyl_0319, Rxyl_2973, MetaCyc_GH8O_2651_MONOMER, MetaCyc_GH8O_1152_MONOMER